Inositol phosphate metabolism in Vibrio vulnificus (strain YJ016)
Subsystem of Path2Models BMID000000141316, a genome-scale metabolic model of Vibrio vulnificus (strain YJ016). It holds 7 reactions and 5 genes.
The model assigns no subsystems; reactions are grouped by the KEGG pathway of their KEGG reaction, so a group may be only a fragment of its pathway. Arrows are two-way because the pipeline did not curate directions.

reaction | equation | compartment | EC | gene rule | PMID
MNXR5115_i: D-glyceraldehyde-3-phosphate aldose-ketose-isomerase | glycerone phosphate <=> D-glyceraldehyde 3-phosphate | intracellular | 5.3.1.1 | VV3025 or MetaCyc_GJ9W_3123_MONOMER | -
MNXR3546_i: 1D-myo-Inositol 3-phosphate phosphohydrolase | H2O + 1D-myo-inositol 3-phosphate(2-) <=> myo-inositol + phosphate | intracellular | 3.1.3.25 | VV0752 | -
MNXR3547_i: 1D-myo-Inositol 4-phosphate phosphohydrolase | H2O + 1D-myo-inositol 4-phosphate(2-) <=> myo-inositol + phosphate | intracellular | 3.1.3.25 | VV0752 | -
MNXR3542_i: 1D-myo-Inositol 1-phosphate phosphohydrolase | H2O + 1D-myo-inositol 1-phosphate(2-) <=> myo-inositol + phosphate | intracellular | 3.1.3.25 | VV0752 | -
MNXR54751_i: 1-Phosphatidyl-1D-myo-inositol-4,5-bisphosphate inositoltrisphosphohydrolase | H2O + 1-phosphatidyl-1D-myo-inositol 3,4-bisphosphate <=> H(+) + 1D-myo-inositol 1,4,5-trisphosphate + 1,2-diacyl-sn-glycerol | intracellular | 3.1.4.11 | MetaCyc_GJ9W_4563_MONOMER | -
MNXR3607_i: 3-Oxopropanoate:NAD+ oxidoreductase (decarboxylating, CoA-acetylating) | CoA + 3-oxopropanoate + NAD(+) <=> NADH(2-) + CO(2) + acetyl-CoA(4-) | intracellular | 1.2.1.-, 1.2.1.18, 1.2.1.27 | VVA1042 | -
MNXR5704_i: 3-Oxopropanoate:NADP+ oxidoreductase (decarboxylating, CoA-acetylating) | CO(2) + acetyl-CoA(4-) + NADPH <=> CoA + 3-oxopropanoate + NADP(+) | intracellular | 1.2.1.-, 1.2.1.18 | VVA1042 | -

Genes: VV3025, MetaCyc_GJ9W_3123_MONOMER, VVA1042, VV0752, MetaCyc_GJ9W_4563_MONOMER